One subsystem of ecModel (SysBioChalmers/EnzymeConstrained_humanModels), a genome-scale metabolic model of Homo sapiens: 16 reactions.

- ATP + H2O → ADP + Pi in the cytosol. human_ATPMaintenance, no gene assigned.
- 0.0937 alanine + 0.0507 arginine + 0.04 asparagine + 0.04 aspartate + 0.0142 cysteine + 0.1118 glutamine + 0.1831 glycine + 0.0198 histidine + 0.0309 isoleucine + 0.0664 leucine + 0.0571 lysine + 0.0156 methionine + 0.029 phenylalanine + 0.0853 proline + 0.0491 serine + 0.0402 threonine + 0.0072 tryptophan + 0.019 tyrosine + 0.0471 valine → proteinPool in the cytosol. human_proteinPool, no gene assigned.
- glycogen + 6 proteinPool + 80 growthMaintenance + 0.1 human_RNAPool + 0.1 human_DNAPool + 0.3 lipidPool → biomass in the cytosol. HumanGrowth, no gene assigned.
- biomass [cytosol] → biomass [extracellular]. humanGrowthTransport, no gene assigned.
- ATP + H2O → ADP + Pi + growthMaintenance in the cytosol. human_GrowthMaintenance, no gene assigned.
- 0.3 dAMP + 0.2 dCMP + 0.2 dGMP + 0.3 dTMP → human_DNAPool in the cytosol. human_DNAPool, no gene assigned.
- 0.18 AMP + 0.3 CMP + 0.34 GMP + 0.18 UMP → human_RNAPool in the cytosol. human_RNAPool, no gene assigned.
- ATP + 2 palmitate + sn-glycerol-3-phosphate → AMP + PPi + phosphatidate in the cytosol. ApproxPhosphatidate, no gene assigned.
- CTP + phosphatidate → PPi + CDP-diacylglycerol in the cytosol. ApproxCDPdiacylglycerol, no gene assigned.
- serine + CDP-diacylglycerol → CMP + phosphatidylserine in the cytosol. ApproxPSerine, no gene assigned.
- 0.189 phosphatidylserine + 0.223 phosphatidylcholine + 0.588 phosphatidylethanolamine → phosphatidylPool in the cytosol. PhosphatidylPool, no gene assigned.
- 0.333 cholesterol + 0.333 phosphatidylPool + 0.333 fattyAcidPool → lipidPool in the cytosol. lipidPool, no gene assigned.
- choline + CDP-diacylglycerol → CMP + phosphatidylcholine in the cytosol. ApproxPCholine, no gene assigned.
- ethanolamine + CDP-diacylglycerol → CMP + phosphatidylethanolamine in the cytosol. ApproxPEthanolAmine, no gene assigned.
- H2O + 0.003 margaric acid + 0.126 myristic acid + 1.056 oleate + 1.308 palmitate + 0.222 palmitolate + 0.012 pentadecylic acid + sn-glycerol-3-phosphate + 0.27 stearate → Pi + fattyAcidPool in the cytosol. FattyAcidPool, no gene assigned.
Boundary reactions, extracellular, leaves the system: biomass.

Subsystem: Artificial